SRR9275455.asm1 (Gibbons-Lab/2021_microbiome_course_data): Membrane Lipid Metabolism
Organism: an organism or community that the file does not name
34 reactions and 4 genes.
The model file names no subsystems; reactions are grouped by the subsystem or pathway that their identifiers have in BiGG, VMH, KEGG or MetaCyc, so a group may be only a fragment of its pathway.

1. Acetyl-CoA C-acyltransferase (hexanoyl-CoA) (r) (ACACT3r), EC 2.3.1.9
   Acetyl-CoA + Hexanoyl-CoA (n-C6:0CoA) <=> 3-Oxooctanoyl-CoA + Coenzyme A  (cytosol)

2. 3-hydroxyacyl-CoA dehydrogenase (3-oxooctanoyl-CoA) (HACD3), EC 1.1.1.211, 1.1.1.35
   3-Oxooctanoyl-CoA + H+ + Nicotinamide adenine dinucleotide - reduced <=> (S)-3-Hydroxyoctanoyl-CoA + Nicotinamide adenine dinucleotide  (cytosol)
   Genes: k141_31_91

3. 3-hydroxyacyl-CoA dehydratase (3-hydroxyoctanoyl-CoA) (ECOAH3), EC 4.2.1.17, 4.2.1.74
   (S)-3-Hydroxyoctanoyl-CoA <=> H2O + Trans-Oct-2-enoyl-CoA  (cytosol)
   Genes: k141_31_91

4. Acyl-CoA dehydrogenase (octanoyl-CoA) (ACOAD3f), EC 1.3.3.6, 1.3.8.7, 1.3.8.8, 1.3.99.-, 1.3.99.3
   Flavin adenine dinucleotide oxidized + Octanoyl-CoA (n-C8:0CoA) <=> Flavin adenine dinucleotide reduced + Trans-Oct-2-enoyl-CoA  (cytosol)

5. 3-hydroxyacyl-CoA dehydrogenase (3-oxooctanoyl-CoA) (HACD3i), EC 1.1.1.211, 1.1.1.35
   (S)-3-Hydroxyoctanoyl-CoA + Nicotinamide adenine dinucleotide => 3-Oxooctanoyl-CoA + H+ + Nicotinamide adenine dinucleotide - reduced  (cytosol)
   Genes: k141_31_91

6. Acetyl-CoA carboxylase (ACCOAC), EC 6.4.1.2
   Acetyl-CoA + ATP + Bicarbonate => ADP + H+ + Malonyl CoA + Phosphate  (cytosol)
   Genes: k141_30_205 or k141_30_206 or (k141_30_205 and k141_30_206)

7. Malonyl-CoA-ACP transacylase (MCOATA), EC 2.3.1.-, 2.3.1.0, 2.3.1.39, 2.3.1.85, 2.3.1.86
   Acyl carrier protein + Malonyl CoA <=> Coenzyme A + Malonyl-[acyl-carrier protein]  (cytosol)
   Genes: k141_30_204

8. Acyl-CoA dehydrogenase (decanoyl-CoA) (ACOAD4f), EC 1.3.99.3
   Decanoyl-CoA (n-C10:0CoA) + Flavin adenine dinucleotide oxidized <=> Trans-Dec-2-enoyl-CoA + Flavin adenine dinucleotide reduced  (cytosol)

9. 3-hydroxyacyl-CoA dehydratase (3-hydroxydecanoyl-CoA) (ECOAH4), EC 4.2.1.17, 4.2.1.74
   (S)-3-Hydroxydecanoyl-CoA <=> Trans-Dec-2-enoyl-CoA + H2O  (cytosol)
   Genes: k141_31_91

10. 3-cis-2-trans-enoyl-CoA isomerase (CTECOAI6), EC 5.3.3.8
   Tetradecenoyl-CoA (n-C14:1CoA) <=> Trans-Tetradec-2-enoyl-CoA  (cytosol)
   Genes: k141_31_91

11. 3-hydroxyacyl-CoA dehydratase (3-hydroxytetradecanoyl-CoA) (ECOAH6), EC 4.2.1.17, 4.2.1.74
   (S)-3-Hydroxytetradecanoyl-CoA <=> H2O + Trans-Tetradec-2-enoyl-CoA  (cytosol)
   Genes: k141_31_91

12. 3-cis-2-trans-enoyl-CoA isomerase (CTECOAI7), EC 5.3.3.8
   Hexadecenoyl-CoA (n-C16:1CoA) <=> Trans-Hexadec-2-enoyl-CoA  (cytosol)
   Genes: k141_31_91

13. 3-hydroxyacyl-CoA dehydratase (3-hydroxyhexadecanoyl-CoA) (ECOAH7), EC 4.2.1.17, 4.2.1.74
   (S)-3-Hydroxyhexadecanoyl-CoA <=> H2O + Trans-Hexadec-2-enoyl-CoA  (cytosol)
   Genes: k141_31_91

14. 3-cis-2-trans-enoyl-CoA isomerase (CTECOAI8), EC 5.3.3.8
   Octadecenoyl-CoA (n-C18:1CoA) <=> Trans-Octadec-2-enoyl-CoA  (cytosol)
   Genes: k141_31_91

15. 3-hydroxyacyl-CoA dehydratase (3-hydroxyoctadecanoyl-CoA) (ECOAH8), EC 4.2.1.134, 4.2.1.17
   (S)-3-Hydroxyoctadecanoyl-CoA <=> H2O + Trans-Octadec-2-enoyl-CoA  (cytosol)
   Genes: k141_31_91

16. 3-hydroxyacyl-CoA dehydrogenase (3-hydroxyacyl-CoA dehydrogenase (3-oxovaleryl-CoA)) (HVCD)
   3-Ocopentanoyl-CoA + H+ + Nicotinamide adenine dinucleotide - reduced <=> 3-Hydroxypentoyl-CoA + Nicotinamide adenine dinucleotide  (cytosol)
   Genes: k141_31_91

17. 3-hydroxyacyl-CoA dehydratase (3-hydroxypentanoyl-CoA) (VECOAH)
   3-Hydroxypentoyl-CoA <=> H2O + Pent-2-enoyl-CoA  (cytosol)
   Genes: k141_31_91

18. 3-hydroxyacyl-CoA dehydratase (3-hydroxybutanoyl-CoA) (ECOAH1), EC 4.2.1.150, 4.2.1.17, 4.2.1.55
   (S)-3-Hydroxybutanoyl-CoA <=> Crotonoyl-CoA + H2O  (cytosol)
   Genes: k141_31_91

19. 3-hydroxyacyl-CoA dehydratase (3-hydroxyhexanoyl-CoA) (ECOAH2), EC 4.2.1.17, 4.2.1.74
   (S)-3-Hydroxyhexanoyl-CoA <=> H2O + Trans-Hex-2-enoyl-CoA  (cytosol)
   Genes: k141_31_91

20. 3-hydroxyacyl-CoA dehydratase (3-hydroxydodecanoyl-CoA) (ECOAH5), EC 4.2.1.17, 4.2.1.74
   (S)-3-Hydroxydodecanoyl-CoA <=> Trans-Dodec-2-enoyl-CoA + H2O  (cytosol)
   Genes: k141_31_91

21. 3-hydroxyacyl-CoA dehydrogenase (acetoacetyl-CoA) (HACD1), EC 1.1.1.35
   Acetoacetyl-CoA + H+ + Nicotinamide adenine dinucleotide - reduced <=> (S)-3-Hydroxybutanoyl-CoA + Nicotinamide adenine dinucleotide  (cytosol)
   Genes: k141_31_91

22. 3-hydroxyacyl-CoA dehydrogenase (acetoacetyl-CoA) (HACD1i), EC 1.1.1.35
   (S)-3-Hydroxybutanoyl-CoA + Nicotinamide adenine dinucleotide => Acetoacetyl-CoA + H+ + Nicotinamide adenine dinucleotide - reduced  (cytosol)
   Genes: k141_31_91

23. 3-hydroxyacyl-CoA dehydrogenase (3-oxohexanoyl-CoA) (HACD2), EC 1.1.1.211, 1.1.1.35
   3-Oxohexanoyl-CoA + H+ + Nicotinamide adenine dinucleotide - reduced <=> (S)-3-Hydroxyhexanoyl-CoA + Nicotinamide adenine dinucleotide  (cytosol)
   Genes: k141_31_91

24. 3-hydroxyacyl-CoA dehydrogenase (3-oxohexanoyl-CoA) (HACD2i), EC 1.1.1.211, 1.1.1.35
   (S)-3-Hydroxyhexanoyl-CoA + Nicotinamide adenine dinucleotide => 3-Oxohexanoyl-CoA + H+ + Nicotinamide adenine dinucleotide - reduced  (cytosol)
   Genes: k141_31_91

25. 3-hydroxyacyl-CoA dehydrogenase (3-oxodecanoyl-CoA) (HACD4), EC 1.1.1.211, 1.1.1.35
   3-Oxodecanoyl-CoA + H+ + Nicotinamide adenine dinucleotide - reduced <=> (S)-3-Hydroxydecanoyl-CoA + Nicotinamide adenine dinucleotide  (cytosol)
   Genes: k141_31_91

26. 3-hydroxyacyl-CoA dehydrogenase (3-oxodecanoyl-CoA) (HACD4i), EC 1.1.1.211, 1.1.1.35
   (S)-3-Hydroxydecanoyl-CoA + Nicotinamide adenine dinucleotide => 3-Oxodecanoyl-CoA + H+ + Nicotinamide adenine dinucleotide - reduced  (cytosol)
   Genes: k141_31_91

27. 3-hydroxyacyl-CoA dehydrogenase (3-oxododecanoyl-CoA) (HACD5), EC 1.1.1.211, 1.1.1.35
   3-Oxododecanoyl-CoA + H+ + Nicotinamide adenine dinucleotide - reduced <=> (S)-3-Hydroxydodecanoyl-CoA + Nicotinamide adenine dinucleotide  (cytosol)
   Genes: k141_31_91

28. 3-hydroxyacyl-CoA dehydrogenase (3-oxododecanoyl-CoA) (HACD5i), EC 1.1.1.211, 1.1.1.35
   (S)-3-Hydroxydodecanoyl-CoA + Nicotinamide adenine dinucleotide => 3-Oxododecanoyl-CoA + H+ + Nicotinamide adenine dinucleotide - reduced  (cytosol)
   Genes: k141_31_91

29. 3-hydroxyacyl-CoA dehydrogenase (3-oxotetradecanoyl-CoA) (HACD6), EC 1.1.1.211, 1.1.1.35
   3-Oxotetradecanoyl-CoA + H+ + Nicotinamide adenine dinucleotide - reduced <=> (S)-3-Hydroxytetradecanoyl-CoA + Nicotinamide adenine dinucleotide  (cytosol)
   Genes: k141_31_91

30. 3-hydroxyacyl-CoA dehydrogenase (3-oxotetradecanoyl-CoA) (HACD6i), EC 1.1.1.211, 1.1.1.35
   (S)-3-Hydroxytetradecanoyl-CoA + Nicotinamide adenine dinucleotide => 3-Oxotetradecanoyl-CoA + H+ + Nicotinamide adenine dinucleotide - reduced  (cytosol)
   Genes: k141_31_91

31. 3-hydroxyacyl-CoA dehydrogenase (3-oxohexadecanoyl-CoA) (HACD7), EC 1.1.1.211, 1.1.1.35
   3-Oxohexadecanoyl-CoA + H+ + Nicotinamide adenine dinucleotide - reduced <=> (S)-3-Hydroxyhexadecanoyl-CoA + Nicotinamide adenine dinucleotide  (cytosol)
   Genes: k141_31_91

32. 3-hydroxyacyl-CoA dehydrogenase (3-oxohexadecanoyl-CoA) (HACD7i), EC 1.1.1.211, 1.1.1.35
   (S)-3-Hydroxyhexadecanoyl-CoA + Nicotinamide adenine dinucleotide => 3-Oxohexadecanoyl-CoA + H+ + Nicotinamide adenine dinucleotide - reduced  (cytosol)
   Genes: k141_31_91

33. 3-hydroxyacyl-CoA dehydrogenase (3-oxooctadecanoyl-CoA), peroxisomal (HACD8), EC 1.1.1.35
   3-Oxooctadecanoyl-CoA + H+ + Nicotinamide adenine dinucleotide - reduced <=> (S)-3-Hydroxyoctadecanoyl-CoA + Nicotinamide adenine dinucleotide  (cytosol)
   Genes: k141_31_91

34. 3-hydroxyacyl-CoA dehydrogenase (3-oxooctadecanoyl-CoA) (HACD8i), EC 1.1.1.35
   (S)-3-Hydroxyoctadecanoyl-CoA + Nicotinamide adenine dinucleotide => 3-Oxooctadecanoyl-CoA + H+ + Nicotinamide adenine dinucleotide - reduced  (cytosol)
   Genes: k141_31_91